Alanine, aspartate and glutamate metabolism in Lactobacillus johnsonii
Subsystem of Lactobacillus johnsonii strain 117k (Tjmoutinho/Lactobacillus), a genome-scale metabolic model of Lactobacillus johnsonii. It holds 9 reactions and 8 genes.
The model file names no subsystems; reactions are grouped by the subsystem or pathway that their identifiers have in BiGG, VMH, KEGG or MetaCyc, so a group may be only a fragment of its pathway.

- H2O + NADP + 4-Oxobutanoate → NADPH + Succinate + 2 H+ in the cytosol. Succinate-semialdehyde:NADP+ oxidoreductase (EC 1.2.1.16, 1.2.1.79), encoded by 33959_._333_._peg_._1397.
- H2O + N-Acetyl-L-aspartate ⇌ Acetate + L-Aspartate in the cytosol. N-Acetyl-L-aspartate amidohydrolase (EC 3.5.1.15), encoded by 33959_._333_._peg_._639.
- H2O + ATP + L-Aspartate + L-Glutamine → PPi + AMP + L-Glutamate + 2 H+ + L-Asparagine in the cytosol. L-aspartate:L-glutamine amido-ligase (AMP-forming) (EC 6.3.5.4), encoded by 33959_._333_._peg_._485.
- ATP + NH3 + L-Glutamate → ADP + Phosphate + L-Glutamine + H+ in the cytosol. L-Glutamate:ammonia ligase (ADP-forming) (EC 6.3.1.2), encoded by 33959_._333_._peg_._839.
- H2O + L-Glutamine → NH3 + L-Glutamate in the cytosol. L-Glutamine amidohydrolase (EC 3.5.1.2, 3.5.1.38, 6.3.5.4), encoded by 33959_._333_._peg_._963.
- 2-Oxoglutarate + L-Aspartate ⇌ L-Glutamate + Oxaloacetate in the cytosol. L-Aspartate:2-oxoglutarate aminotransferase (EC 2.6.1.1), encoded by 33959_._333_._peg_._722.
- ATP + NH3 + L-Aspartate → PPi + AMP + 2 H+ + L-Asparagine in the cytosol. L-Aspartate:ammonia ligase (AMP-forming) (EC 6.3.1.1, 6.3.5.4), encoded by 33959_._333_._peg_._1853.
- H2O + NAD + 4-Oxobutanoate → NADH + Succinate + 2 H+ in the cytosol. Succinate-semialdehyde:NAD+ oxidoreductase (EC 1.2.1.16, 1.2.1.24), encoded by 33959_._333_._peg_._1397.
- H2O + 2 ATP + CO2 + NH3 ⇌ 2 ADP + Phosphate + 3 H+ + Carbamoylphosphate in the cytosol. Carbon-dioxide:ammonia ligase (ADP-forming,carbamate-phosphorylating) (EC 6.3.4.16, 6.3.4.16-), encoded by 33959_._333_._peg_._1128.